Pyrimidine metabolism in an organism or community that the file does not name
Subsystem of L_pla_gurobi (Anna-cell/mimeco), a genome-scale metabolic model of an organism or community that the file does not name. It holds 4 reactions and 3 genes.
The model file names no subsystems; reactions are grouped by the subsystem or pathway that their identifiers have in BiGG, VMH, KEGG or MetaCyc, so a group may be only a fragment of its pathway.

1. DCMP deaminase (DCMPDA), EC 3.5.4.12
   DCMP + H2O + H+ -> DUMP + Ammonium  (cytosol)
   Genes: WP_003645663.1

2. ITP:cytidine 5'-phosphotransferase (ITCY), EC 2.7.1.48
   Cytidine + ITP -> CMP + H+ + IDP  (cytosol)
   Genes: WP_003640313.1

3. Pyruvate kinase(5) (PYK5), EC 2.7.1.40
   H+ + IDP + Phosphoenolpyruvate -> ITP + Pyruvate  (cytosol)
   Genes: WP_003640603.1

4. Uridine kinase (ITP:Uridine) (URIK3), EC 2.7.1.48
   ITP + Uridine -> H+ + IDP + UMP  (cytosol)
   Genes: WP_003640313.1